Pathway: O-Antigen nucleotide sugar biosynthesis - Diaphorobacter sp. MNS-0
KEGG pathway dim00541
Organism: Diaphorobacter sp. MNS-0 (Prokaryotes > Bacteria > Betaproteobacteria > Diaphorobacter)
Projected from a reference pathway through KEGG orthologs, so not all of it need apply to this organism.
Only part of this genome's gene assignments is listed here.
Class: Metabolism > Glycan biosynthesis and metabolism

[dTDP-L-Rha biosynthesis, Glc-1P => dTDP-L-Rha (module M00793, complete in this genome)]
1) D-Glucose 1-phosphate => dTDP-glucose. dTTP + D-Glucose 1-phosphate <=> Diphosphate + dTDP-glucose (R02328, EC 2.7.7.24). Catalysed by glucose-1-phosphate thymidylyltransferase: rfbA (K2L43_02910).
2) dTDP-glucose => dTDP-4-oxo-6-deoxy-D-glucose. dTDP-glucose <=> dTDP-4-oxo-6-deoxy-D-glucose + H2O (R06513, EC 4.2.1.46). Catalysed by dTDP-glucose 4,6-dehydratase: rfbB (K2L43_02900).
3) dTDP-4-oxo-6-deoxy-D-glucose <=> dTDP-4-dehydro-beta-L-rhamnose (R06514, EC 5.1.3.13). Catalysed by dTDP-4-dehydrorhamnose 3,5-epimerase: rfbC (K2L43_02915).
4) dTDP-4-dehydro-beta-L-rhamnose => dTDP-L-rhamnose. dTDP-L-rhamnose + NADP+ <=> dTDP-4-dehydro-beta-L-rhamnose + NADPH + H+ (R02777, EC 1.1.1.133). Catalysed by dTDP-4-dehydrorhamnose reductase: rfbD (K2L43_02905).

[CMP-KDO biosynthesis, ribulose-5P => CMP-KDO (module M00063, complete in this genome)]
1) D-Ribulose 5-phosphate <=> D-Arabinose 5-phosphate. D-Arabinose 5-phosphate <=> D-Ribulose 5-phosphate (R01530, EC 5.3.1.13). Catalysed by arabinose-5-phosphate isomerase: K2L43_18445.
2) D-Arabinose 5-phosphate => 3-Deoxy-D-manno-octulosonate 8-phosphate. 3-Deoxy-D-manno-octulosonate 8-phosphate + Orthophosphate <=> Phosphoenolpyruvate + D-Arabinose 5-phosphate + H2O (R03254, EC 2.5.1.55). Catalysed by 2-dehydro-3-deoxyphosphooctonate aldolase (KDO 8-P synthase): kdsA (K2L43_05140).
3) 3-Deoxy-D-manno-octulosonate 8-phosphate => 3-Deoxy-D-manno-octulosonate. Reaction R03350.
4) 3-Deoxy-D-manno-octulosonate => CMP-3-deoxy-D-manno-octulosonate. CTP + 3-Deoxy-D-manno-octulosonate <=> Diphosphate + CMP-3-deoxy-D-manno-octulosonate (R03351, EC 2.7.7.38). Catalysed by 3-deoxy-manno-octulosonate cytidylyltransferase (CMP-KDO synthetase): kdsB (K2L43_08650).

[Further reactions]
* D-glycero-beta-D-manno-Heptose 1,7-bisphosphate => D-glycero-beta-D-manno-Heptose 1-phosphate. D-glycero-beta-D-manno-Heptose 1,7-bisphosphate + H2O <=> D-glycero-beta-D-manno-Heptose 1-phosphate + Orthophosphate (R05647, EC 3.1.3.82). Catalysed by D-glycero-D-manno-heptose 1,7-bisphosphate phosphatase: gmhB (K2L43_02860).
* D-glycero-alpha-D-manno-Heptose 1,7-bisphosphate => D-glycero-alpha-D-manno-Heptose 1-phosphate. D-glycero-alpha-D-manno-Heptose 1,7-bisphosphate + H2O <=> D-glycero-alpha-D-manno-Heptose 1-phosphate + Orthophosphate (R09771, EC 3.1.3.83). Catalysed by D-glycero-D-manno-heptose 1,7-bisphosphate phosphatase: gmhB.
* D-Glucose 1-phosphate <=> UDP-glucose. UTP + D-Glucose 1-phosphate <=> Diphosphate + UDP-glucose (R00289, EC 2.7.7.9). Catalysed by UTP--glucose-1-phosphate uridylyltransferase: galU (K2L43_12410).
* N-Acetyl-alpha-D-glucosamine 1-phosphate => UDP-N-acetyl-alpha-D-glucosamine. UTP + N-Acetyl-alpha-D-glucosamine 1-phosphate <=> Diphosphate + UDP-N-acetyl-alpha-D-glucosamine (R00416, EC 2.7.7.23). Catalysed by bifunctional UDP-N-acetylglucosamine pyrophosphorylase / glucosamine-1-phosphate N-acetyltransferase: glmU (K2L43_03400).

[Modules complete in this genome]
* CMP-KDO biosynthesis, ribulose-5P => CMP-KDO (M00063)
* dTDP-L-Rha biosynthesis, Glc-1P => dTDP-L-Rha (M00793)
